Model Exported from COBRA Toolbox (hongzhonglu/yeast_GEM_multi_omics_analysis): Tyrosine metabolism
Organism: Saccharomyces cerevisiae S288C
9 reactions and 7 genes.

- H+ + indol-3-ylacetaldehyde + NADH → NAD + tryptophol in the cytoplasm. aldehyde dehydrogenase (tryptophol, NAD), encoded by ADH5 [YBR145W] or SFA1 [YDL168W] or ADH1 [YOL086C].
- H+ + indol-3-ylacetaldehyde + NADH → NAD + tryptophol in the cytoplasm. aldehyde dehydrogenase (tryptophol, NAD), encoded by ADH4 [YGL256W] or ADH3 [YMR083W].
- 3-(4-hydroxyphenyl)pyruvate + L-glutamate ⇌ 2-oxoglutarate + L-tyrosine in the cytoplasm. tyrosine transaminase, encoded by ARO8 [YGL202W].
- 3-(4-hydroxyphenyl)pyruvate + L-glutamate → 2-oxoglutarate + L-tyrosine in the cytoplasm. tyrosine transaminase, encoded by AAT2 [YLR027C].
- H2O + O(4)-phospho-L-tyrosine → L-tyrosine + phosphate in the cytoplasm. acid phosphatase / phosphotransferase, no gene assigned.
- 3-(4-hydroxyphenyl)pyruvate + oxygen → CO2 + homogentisate in the cytoplasm. 4-Hydroxyphenylpyruvate:oxygen oxidoreductase (hydroxylating,decarboxylating), no gene assigned.
- oxygen + homogentisate → H+ + 4-maleylacetoacetate in the cytoplasm. Homogentisate:oxygen 1,2-oxidoreductase (decyclizing), no gene assigned.
- 4-maleylacetoacetate → 4-fumarylacetoacetate in the cytoplasm. 4-Maleylacetoacetate cis-trans-isomerase, no gene assigned.
- H2O + 4-fumarylacetoacetate → fumarate + H+ + acetoacetate in the cytoplasm. 4-fumarylacetoacetate fumarylhydrolase, no gene assigned.

Genes: ADH5, SFA1, ADH1, ADH4, ADH3, ARO8, AAT2